One subsystem of bin38.mdl (vicru93/Community-scale-metabolic-modelling-in-AD), a genome-scale metabolic model of an organism or community that the file does not name: 13 reactions and 51 genes.
The model file names no subsystems; reactions are grouped by the subsystem or pathway that their identifiers have in BiGG, VMH, KEGG or MetaCyc, so a group may be only a fragment of its pathway.

1. D-Glyceraldehyde-3-phosphate:NAD+ oxidoreductase(phosphorylating), EC 1.2.1.12, 1.2.1.59
   NAD + Phosphate + Glyceraldehyde3-phosphate <=> NADH + H+ + 1,3-Bisphospho-D-glycerate  (cytosol)
   Genes: bin38.fa_assembly.RAST.CDS.531 and bin38.fa_assembly.RAST.CDS.531_mRNA
   Rhea 10303; KEGG R01061; MetaNetX MNXR100040

2. GTP:oxaloacetate carboxy-lyase (adding GTP;phosphoenolpyruvate-forming), EC 4.1.1.32
   Oxaloacetate + GTP => CO2 + GDP + Phosphoenolpyruvate  (cytosol)
   Genes: bin38.fa_assembly.RAST.CDS.2372 and bin38.fa_assembly.RAST.CDS.2372_mRNA
   Rhea 10391; KEGG R00431; MetaNetX MNXR102487

3. 2-phospho-D-glycerate hydro-lyase (phosphoenolpyruvate-forming), EC 4.2.1.11
   2-Phospho-D-glycerate <=> H2O + Phosphoenolpyruvate  (cytosol)
   Genes: bin38.fa_assembly.RAST.CDS.728 and bin38.fa_assembly.RAST.CDS.321 and bin38.fa_assembly.RAST.CDS.321_mRNA and bin38.fa_assembly.RAST.CDS.728_mRNA
   Rhea 10167; KEGG R00658; MetaNetX MNXR97932

4. (S)-Lactate:NAD+ oxidoreductase, EC 1.1.1.27
   NAD + L-Lactate <=> NADH + Pyruvate + H+  (cytosol)
   Genes: bin38.fa_assembly.RAST.CDS.2696 and bin38.fa_assembly.RAST.CDS.380 and bin38.fa_assembly.RAST.CDS.380_mRNA and bin38.fa_assembly.RAST.CDS.2696_mRNA
   Rhea 23447; KEGG R00703; MetaNetX MNXR101040

5. pyruvate:thiamin diphosphate acetaldehydetransferase (decarboxylating), EC 2.2.1.6, 4.1.1.1, 1.2.4.1
   Pyruvate + TPP + H+ => CO2 + 2-Hydroxyethyl-ThPP  (cytosol)
   Genes: (bin38.fa_assembly.RAST.CDS.2422_mRNA and bin38.fa_assembly.RAST.CDS.2422) or (bin38.fa_assembly.RAST.CDS.2421_mRNA and bin38.fa_assembly.RAST.CDS.486_mRNA and bin38.fa_assembly.RAST.CDS.859 and bin38.fa_assembly.RAST.CDS.486 and bin38.fa_assembly.RAST.CDS.2421 and bin38.fa_assembly.RAST.CDS.2154 and bin38.fa_assembly.RAST.CDS.859_mRNA and bin38.fa_assembly.RAST.CDS.2154_mRNA)
   KEGG R00014; MetaNetX MNXR102428

6. pyruvate:ferredoxin 2-oxidoreductase (CoA-acetylating), EC 1.2.7.-, 1.2.7.1
   CoA + Pyruvate + 2 Oxidizedferredoxin => CO2 + Acetyl-CoA + H+ + 2 Reducedferredoxin  (cytosol)
   Genes: (bin38.fa_assembly.RAST.CDS.165_mRNA and bin38.fa_assembly.RAST.CDS.165) or bin38.fa_assembly.RAST.CDS.1076 or (bin38.fa_assembly.RAST.CDS.1077 and bin38.fa_assembly.RAST.CDS.720) or (bin38.fa_assembly.RAST.CDS.721 and bin38.fa_assembly.RAST.CDS.2767)
   KEGG R01196; MetaNetX MNXR103066

7. D-glyceraldehyde-3-phosphate aldose-ketose-isomerase, EC 5.3.1.1
   Glyceraldehyde3-phosphate <=> Glycerone-phosphate  (cytosol)
   Genes: bin38.fa_assembly.RAST.CDS.643_mRNA and bin38.fa_assembly.RAST.CDS.643
   Rhea 18588; KEGG R01015; MetaNetX MNXR104918

8. glycogen synthase (ADPGlc), EC 2.4.1.21
   ADPglucose + glycogen(n-1) <=> ADP + Glycogen  (cytosol)
   Genes: bin38.fa_assembly.RAST.CDS.3 and bin38.fa_assembly.RAST.CDS.3_mRNA
   MetaNetX MNXR135832

9. 2-Phospho-D-glycerate 2,3-phosphomutase, EC 5.4.2.11, 5.4.2.12, 5.4.2.1
   2-Phospho-D-glycerate <=> 3-Phosphoglycerate  (cytosol)
   Genes: (bin38.fa_assembly.RAST.CDS.1905 and bin38.fa_assembly.RAST.CDS.1905_mRNA) or bin38.fa_assembly.RAST.CDS.1905 or (bin38.fa_assembly.RAST.CDS.644_mRNA and bin38.fa_assembly.RAST.CDS.2958 and bin38.fa_assembly.RAST.CDS.2958_mRNA and bin38.fa_assembly.RAST.CDS.644)
   Rhea 15904; KEGG R01518; MetaNetX MNXR133115, MNXR102547

10. Ethanol:NAD+ oxidoreductase, EC 1.1.1.1, 1.1.1.71
   NAD + Ethanol <=> NADH + H+ + Acetaldehyde  (cytosol)
   Genes: bin38.fa_assembly.RAST.CDS.1184_mRNA and bin38.fa_assembly.RAST.CDS.826 and bin38.fa_assembly.RAST.CDS.1184 and bin38.fa_assembly.RAST.CDS.1778
   Rhea 25293; KEGG R00754; MetaNetX MNXR95725

11. Acetate:CoA ligase (AMP-forming), EC 6.2.1.1
   ATP + CoA + Acetate => PPi + AMP + Acetyl-CoA + H+  (cytosol)
   Genes: bin38.fa_assembly.RAST.CDS.188_mRNA and bin38.fa_assembly.RAST.CDS.188 and bin38.fa_assembly.RAST.CDS.1751 and bin38.fa_assembly.RAST.CDS.1751_mRNA
   Rhea 23179; KEGG R00235; MetaNetX MNXR95413

12. D-glucose-6-phosphate aldose-ketose-isomerase, EC 5.3.1.9
   D-glucose-6-phosphate <=> D-fructose-6-phosphate  (cytosol)
   Genes: bin38.fa_assembly.RAST.CDS.1639 and bin38.fa_assembly.RAST.CDS.1639_mRNA
   KEGG R00771; MetaNetX MNXR138699

13. ATP:alpha-D-glucose 6-phosphotransferase, EC 2.7.1.1, 2.7.1.2
   ATP + ALPHA-D-GLUCOSE <=> ADP + H+ + 6-O-phosphonato-alpha-D-glucopyranose  (cytosol)
   Genes: bin38.fa_assembly.RAST.CDS.2065_mRNA and bin38.fa_assembly.RAST.CDS.2065
   KEGG R01786; MetaNetX MNXR100284

Genes: bin38.fa_assembly.RAST.CDS.531, bin38.fa_assembly.RAST.CDS.531_mRNA, bin38.fa_assembly.RAST.CDS.2372, bin38.fa_assembly.RAST.CDS.2372_mRNA, bin38.fa_assembly.RAST.CDS.2696, bin38.fa_assembly.RAST.CDS.380, bin38.fa_assembly.RAST.CDS.380_mRNA, bin38.fa_assembly.RAST.CDS.2696_mRNA, bin38.fa_assembly.RAST.CDS.643_mRNA, bin38.fa_assembly.RAST.CDS.643, bin38.fa_assembly.RAST.CDS.3, bin38.fa_assembly.RAST.CDS.3_mRNA, bin38.fa_assembly.RAST.CDS.1905, bin38.fa_assembly.RAST.CDS.1905_mRNA, bin38.fa_assembly.RAST.CDS.644_mRNA, bin38.fa_assembly.RAST.CDS.2958, bin38.fa_assembly.RAST.CDS.2958_mRNA, bin38.fa_assembly.RAST.CDS.644, bin38.fa_assembly.RAST.CDS.1184_mRNA, bin38.fa_assembly.RAST.CDS.826, bin38.fa_assembly.RAST.CDS.1184, bin38.fa_assembly.RAST.CDS.1778, bin38.fa_assembly.RAST.CDS.2422_mRNA, bin38.fa_assembly.RAST.CDS.2422, bin38.fa_assembly.RAST.CDS.2421_mRNA, bin38.fa_assembly.RAST.CDS.486_mRNA, bin38.fa_assembly.RAST.CDS.859, bin38.fa_assembly.RAST.CDS.486, bin38.fa_assembly.RAST.CDS.2421, bin38.fa_assembly.RAST.CDS.2154, bin38.fa_assembly.RAST.CDS.859_mRNA, bin38.fa_assembly.RAST.CDS.2154_mRNA, bin38.fa_assembly.RAST.CDS.728, bin38.fa_assembly.RAST.CDS.321, bin38.fa_assembly.RAST.CDS.321_mRNA, bin38.fa_assembly.RAST.CDS.728_mRNA, bin38.fa_assembly.RAST.CDS.188_mRNA, bin38.fa_assembly.RAST.CDS.188, bin38.fa_assembly.RAST.CDS.1751, bin38.fa_assembly.RAST.CDS.1751_mRNA, bin38.fa_assembly.RAST.CDS.1639, bin38.fa_assembly.RAST.CDS.1639_mRNA, bin38.fa_assembly.RAST.CDS.165_mRNA, bin38.fa_assembly.RAST.CDS.165, bin38.fa_assembly.RAST.CDS.1076, bin38.fa_assembly.RAST.CDS.1077, bin38.fa_assembly.RAST.CDS.720, bin38.fa_assembly.RAST.CDS.721, bin38.fa_assembly.RAST.CDS.2767, bin38.fa_assembly.RAST.CDS.2065_mRNA, bin38.fa_assembly.RAST.CDS.2065

Subsystem: Glycolysis / Gluconeogenesis